KBase model GCF_000463355.1: Glycine, serine and threonine metabolism
Organism: Streptococcus intermedius B196
14 reactions and 11 genes.
The model file names no subsystems; reactions are grouped by the subsystem or pathway that their identifiers have in BiGG, VMH, KEGG or MetaCyc, so a group may be only a fragment of its pathway.

1. ATP:L-aspartate 4-phosphotransferase (rxn00337_c0), EC 2.7.2.4
   ATP + L-Aspartate <-> ADP + 4-Phospho-L-aspartate  (cytosol)
   Genes: SIR_RS17080

2. L-Aspartate-4-semialdehyde:NADP+ oxidoreductase (phosphorylating) (rxn01643_c0), EC 1.2.1.11
   NADPH + H+ + 4-Phospho-L-aspartate -> NADP + Phosphate + L-Aspartate4-semialdehyde  (cytosol)
   Genes: SIR_RS13015

3. L-Homoserine:NAD+ oxidoreductase (rxn01301_c0), EC 1.1.1.3
   NAD + L-Homoserine <-> NADH + H+ + L-Aspartate4-semialdehyde  (cytosol)
   Genes: SIR_RS13175

4. L-Homoserine:NADP+ oxidoreductase (rxn01302_c0), EC 1.1.1.3
   NADP + L-Homoserine <-> NADPH + H+ + L-Aspartate4-semialdehyde  (cytosol)
   Genes: SIR_RS13175

5. ATP:(R)-glycerate 3-phosphotransferase (rxn01102_c0), EC 2.7.1.31
   ATP + Glycerate <-> ADP + H+ + 3-Phosphoglycerate  (cytosol)
   Genes: SIR_RS16275 and SIR_RS12905

6. ATP:L-homoserine O-phosphotransferase (rxn01300_c0), EC 2.7.1.39
   ATP + L-Homoserine <-> ADP + H+ + O-Phospho-L-homoserine  (cytosol)
   Genes: SIR_RS13180

7. O-phospho-L-homoserine phosphate-lyase (adding water;L-threonine-forming) (rxn01069_c0), EC 4.2.3.1, 4.2.99.2
   H2O + O-Phospho-L-homoserine -> Phosphate + L-Threonine  (cytosol)
   Genes: SIR_RS10285

8. L-threonine ammonia-lyase (2-oxobutanoate-forming) (rxn00737_c0), EC 4.3.1.19
   L-Threonine -> NH3 + 2-Oxobutyrate  (cytosol)

9. L-threonine acetaldehyde-lyase (glycine-forming) (rxn00541_c0), EC 4.1.2.5
   L-Threonine -> Glycine + Acetaldehyde  (cytosol)

10. 5,10-Methylenetetrahydrofolate:glycine hydroxymethyltransferase (rxn00692_c0), EC 2.1.2.1
   H2O + Glycine + 5-10-Methylenetetrahydrofolate <-> L-Serine + Tetrahydrofolate  (cytosol)
   Genes: SIR_RS13710

11. L-serine ammonia-lyase (rxn00165_c0), EC 4.2.1.13, 4.3.1.17, 4.3.1.19
   L-Serine -> NH3 + Pyruvate  (cytosol)
   Genes: SIR_RS19345 and SIR_RS19350

12. Succinyl-CoA:glycine C-succinyl-transferase(decarboxylating) (rxn00599_c0), EC 2.3.1.37
   Glycine + H+ + Succinyl-CoA -> CoA + CO2 + 5-Aminolevulinate  (cytosol)

13. glycine:oxygen oxidoreductase (deaminating) (rxn00269_c0), EC 1.4.3.19, 1.4.3.2, 1.4.3.3
   H2O + O2 + Glycine -> NH3 + H2O2 + Glyoxalate  (cytosol)

14. O-phospho-L-serine phosphohydrolase (rxn00420_c0), EC 3.1.3.3
   H2O + phosphoserine -> Phosphate + L-Serine  (cytosol)
   Genes: SIR_RS12900

Genes: SIR_RS19345, SIR_RS19350, SIR_RS17080, SIR_RS16275, SIR_RS12905, SIR_RS13710, SIR_RS13175, SIR_RS13015, SIR_RS13180, SIR_RS12900, SIR_RS10285